Bile acid biosynthesis in Homo sapiens (part 1 of 2)
Subsystem of ecModel_batch (SysBioChalmers/EnzymeConstrained_humanModels), a genome-scale metabolic model of Homo sapiens. It holds 198 reactions and 60 genes.

- ATP [cytosol] + choloyl-CoA [cytosol] + H2O [cytosol] -> ADP [cytosol] + choloyl-CoA [peroxisome] + H+ [cytosol] + Pi [cytosol]. HMR_1659, encoded by IDH3G or ABCD1 or SLC6A8 or SSR4 or BCAP31 or PLXNB3.
- choloyl-CoA [peroxisome] + H2O [peroxisome] + 1.5964e-07 prot_O14734 [extracellular] -> cholate [peroxisome] + CoA [peroxisome] + H+ [peroxisome]. (No1), encoded by ACOT8.
- H+ + NADPH + O2 + Chenodeoxycholate -> 2 H2O + NADP+ + 7-Ketolithocholate in the cytosol. Formation of 7-Ketolithocholate, no gene assigned.
- H+ + NADPH + 7-Ketolithocholate -> NADP+ + ursodeoxycholate in the cytosol. Formation of Ursodeoxycholate, no gene assigned.
- ATP + CoA + ursodeoxycholate -> AMP + PPi + ursodeoxycholoyl-CoA in the cytosol. HMR_10128, no gene assigned.
- taurine + ursodeoxycholoyl-CoA -> CoA + tauroursodeoxycholate in the cytosol. HMR_10130, no gene assigned.
- ATP [cytosol] + H2O [cytosol] + tauroursodeoxycholate [cytosol] -> ADP [cytosol] + H+ [cytosol] + Pi [cytosol] + tauroursodeoxycholate [extracellular]. Transport of Bile Acid, Tauroursodeoxycholate, Active Transport, encoded by ABCC3.
- glycine + ursodeoxycholoyl-CoA -> CoA + glycoursodeoxycholate in the cytosol. HMR_10131, no gene assigned.
- ATP [cytosol] + glycoursodeoxycholate [cytosol] + H2O [cytosol] -> ADP [cytosol] + glycoursodeoxycholate [extracellular] + H+ [cytosol] + Pi [cytosol]. Transport of Bile Acid, Glycoursodeoxycholate, Active Transport, encoded by ABCC3.
- cholesterol [endoplasmic reticulum] + H+ [endoplasmic reticulum] + NADPH [endoplasmic reticulum] + O2 [endoplasmic reticulum] + 0.034722 prot_P22680 [extracellular] -> 7alpha-hydroxycholesterol [endoplasmic reticulum] + H2O [endoplasmic reticulum] + NADP+ [endoplasmic reticulum]. (No1), encoded by CYP7A1.
- 7alpha-hydroxycholesterol [endoplasmic reticulum] + NAD+ [endoplasmic reticulum] + 0.0015753 prot_Q9H2F3 [extracellular] -> 7alpha-hydroxycholest-4-en-3-one [endoplasmic reticulum] + H+ [endoplasmic reticulum] + NADH [endoplasmic reticulum]. (No1), encoded by HSD3B7.
- 7alpha-hydroxycholest-4-en-3-one [endoplasmic reticulum] + H+ [endoplasmic reticulum] + NADPH [endoplasmic reticulum] + O2 [endoplasmic reticulum] + 0.00061492 prot_Q9UNU6 [extracellular] -> 7alpha,12alpha-dihydroxycholest-4-en-3-one [endoplasmic reticulum] + H2O [endoplasmic reticulum] + NADP+ [endoplasmic reticulum]. (No1), encoded by CYP8B1.
- 7alpha-hydroxycholest-4-en-3-one [endoplasmic reticulum] + H+ [endoplasmic reticulum] + NADPH [endoplasmic reticulum] + 0.0015753 prot_Q9H2F3 [extracellular] -> 25-hydroxycholesterol [endoplasmic reticulum] + NADP+ [endoplasmic reticulum]. Cholest-5-Ene-3Beta, 7Alpha-Diol:NAD+ 3-Oxidoreductase Bile Acid Biosynthesis (reversible) (No1), encoded by HSD3B7.
- 25-hydroxycholesterol [endoplasmic reticulum] + NADP+ [endoplasmic reticulum] + 0.0015753 prot_Q9H2F3 [extracellular] -> 7alpha-hydroxycholest-4-en-3-one [endoplasmic reticulum] + H+ [endoplasmic reticulum] + NADPH [endoplasmic reticulum]. Cholest-5-Ene-3Beta, 7Alpha-Diol:NAD+ 3-Oxidoreductase Bile Acid Biosynthesis (No1), encoded by HSD3B7.
- 7alpha-hydroxycholesterol [endoplasmic reticulum] + NADP+ [endoplasmic reticulum] + 0.0015753 prot_Q9H2F3 [extracellular] -> 7alpha-hydroxycholest-4-en-3-one [endoplasmic reticulum] + H+ [endoplasmic reticulum] + NADPH [endoplasmic reticulum]. (No1), encoded by HSD3B7.
- 7alpha,12alpha-dihydroxycholest-4-en-3-one [cytosol] + H+ [cytosol] + NADPH [cytosol] + 0.0014245 prot_P51857 [extracellular] -> 7alpha,12alpha-dihydroxy-5beta-cholestan-3-one [cytosol] + NADP+ [cytosol]. (No1), encoded by AKR1D1.
- 7alpha,12alpha-dihydroxy-5beta-cholestan-3-one + H+ + NADPH -> pmet_HMR_1599 in the cytosol. (arm), encoded by AKR1C2 or AKR1C1 or AKR1C3.
- 0.0036075 prot_P52895 [extracellular] + pmet_HMR_1599 [cytosol] -> 5beta-cholestan-3alpha,7alpha,12alpha-triol [cytosol] + NADP+ [cytosol]. (No1), encoded by AKR1C2.
- 0.00019425 prot_Q04828 [extracellular] + pmet_HMR_1599 [cytosol] -> 5beta-cholestan-3alpha,7alpha,12alpha-triol [cytosol] + NADP+ [cytosol]. (No2), encoded by AKR1C1.
- 0.0036075 prot_P42330 [extracellular] + pmet_HMR_1599 [cytosol] -> 5beta-cholestan-3alpha,7alpha,12alpha-triol [cytosol] + NADP+ [cytosol]. (No3), encoded by AKR1C3.
- 3alpha,7alpha,12alpha-trihydroxy-5beta-cholestanate + ATP + CoA -> pmet_HMR_1624 in the endoplasmic reticulum. (arm), encoded by SLC27A5 or SLC27A2.
- 0.00017815 prot_Q9Y2P5 [extracellular] + pmet_HMR_1624 [endoplasmic reticulum] -> 25(R)THCA-CoA [endoplasmic reticulum] + AMP [endoplasmic reticulum] + PPi [endoplasmic reticulum]. (No1), encoded by SLC27A5.
- 0.0095785 prot_O14975 [extracellular] + pmet_HMR_1624 [endoplasmic reticulum] -> 25(R)THCA-CoA [endoplasmic reticulum] + AMP [endoplasmic reticulum] + PPi [endoplasmic reticulum]. (No2), encoded by SLC27A2.
- 3alpha,7alpha,12alpha-trihydroxy-5beta-cholestanate + ATP + CoA -> pmet_HMR_1625 in the peroxisome. (arm), encoded by SLC27A5 or SLC27A2.
- 0.00017815 prot_Q9Y2P5 [extracellular] + pmet_HMR_1625 [peroxisome] -> 25(R)THCA-CoA [peroxisome] + AMP [peroxisome] + PPi [peroxisome]. (No1), encoded by SLC27A5.
- 25(R)THCA-CoA [peroxisome] + 4.5612e-06 prot_Q9UHK6 [extracellular] -> 25(S)THCA-CoA [peroxisome]. (No1), encoded by AMACR.
- 25(S)THCA-CoA + FADH2 + O2 -> pmet_HMR_1638 in the peroxisome. (arm), encoded by ACOX3 or ACOX1.
- 12.8601 prot_O15254 [extracellular] + pmet_HMR_1638 [peroxisome] -> 3alpha,7alpha,12alpha-trihydroxy-5beta-cholest-24-enoyl-CoA [peroxisome] + FAD [peroxisome] + 2 H2O [peroxisome]. (No1), encoded by ACOX3.
- 3alpha,7alpha,12alpha-trihydroxy-5beta-cholest-24-enoyl-CoA [peroxisome] + H2O [peroxisome] + 3.858e-09 prot_Q08426 [extracellular] + 3.858e-09 prot_P09110 [extracellular] + 3.858e-09 prot_P51659 [extracellular] -> (24R,25R)3alpha,7alpha,12alpha,24-tetrahydroxy-5beta-cholestanoyl-CoA [peroxisome]. (No1), encoded by ACAA1 and EHHADH and HSD17B4.
- (24R,25R)3alpha,7alpha,12alpha,24-tetrahydroxy-5beta-cholestanoyl-CoA [peroxisome] + NAD+ [peroxisome] + 1.5288e-07 prot_Q08426 [extracellular] + 1.5288e-07 prot_P09110 [extracellular] + 1.5288e-07 prot_P51659 [extracellular] -> 3alpha,7alpha,12alpha-trihydroxy-5beta-24-oxocholestanoyl-CoA [peroxisome] + H+ [peroxisome] + NADH [peroxisome]. (No1), encoded by ACAA1 and EHHADH and HSD17B4.
- 3alpha,7alpha,12alpha-trihydroxy-5beta-24-oxocholestanoyl-CoA + CoA -> pmet_HMR_1652 in the peroxisome. (arm), encoded by ACAA1 or SCP2 or MYO5B.
- 1.8769e-05 prot_P09110 [extracellular] + pmet_HMR_1652 [peroxisome] -> choloyl-CoA [peroxisome] + propanoyl-CoA [peroxisome]. (No1), encoded by ACAA1.
- 9.4162e-06 prot_P22307 [extracellular] + pmet_HMR_1652 [peroxisome] -> choloyl-CoA [peroxisome] + propanoyl-CoA [peroxisome]. (No2), encoded by SCP2.
- 1.8769e-05 prot_Q9ULV0 [extracellular] + pmet_HMR_1652 [peroxisome] -> choloyl-CoA [peroxisome] + propanoyl-CoA [peroxisome]. (No3), encoded by MYO5B.
- 3alpha,7alpha,12alpha-trihydroxy-5beta-cholest-24-enoyl-CoA [peroxisome] + H+ [peroxisome] + NADPH [peroxisome] + O2 [peroxisome] + 1.4172e-06 prot_P51659 [extracellular] -> 3alpha,7alpha,12alpha-trihydroxy-5beta-24-oxocholestanoyl-CoA [peroxisome] + H2O [peroxisome] + NADP+ [peroxisome]. Hydroxysteroid (17-Beta) Dehydrogenase 4 (No1), encoded by HSD17B4.
- 12.8601 prot_Q15067 [extracellular] + pmet_HMR_1638 [peroxisome] -> 3alpha,7alpha,12alpha-trihydroxy-5beta-cholest-24-enoyl-CoA [peroxisome] + FAD [peroxisome] + 2 H2O [peroxisome]. (No2), encoded by ACOX1.
- 25(S)THCA-CoA + O2 -> pmet_HMR_1639 in the peroxisome. (arm), encoded by ACOX3 or ACOX1.
- 12.8601 prot_O15254 [extracellular] + pmet_HMR_1639 [peroxisome] -> 3alpha,7alpha,12alpha-trihydroxy-5beta-cholest-24-enoyl-CoA [peroxisome] + H2O2 [peroxisome]. (No1), encoded by ACOX3.
- 12.8601 prot_Q15067 [extracellular] + pmet_HMR_1639 [peroxisome] -> 3alpha,7alpha,12alpha-trihydroxy-5beta-cholest-24-enoyl-CoA [peroxisome] + H2O2 [peroxisome]. (No2), encoded by ACOX1.
- 0.0095785 prot_O14975 [extracellular] + pmet_HMR_1625 [peroxisome] -> 25(R)THCA-CoA [peroxisome] + AMP [peroxisome] + PPi [peroxisome]. (No2), encoded by SLC27A2.
- 25(R)THCA-CoA [mitochondria] + 4.5612e-06 prot_Q9UHK6 [extracellular] -> 25(S)THCA-CoA [mitochondria]. (No1), encoded by AMACR.
- 25(S)THCA-CoA + O2 -> pmet_HMR_1637 in the mitochondria. (arm), encoded by ACOX3 or ACOX1.
- 12.8601 prot_O15254 [extracellular] + pmet_HMR_1637 [mitochondria] -> 3alpha,7alpha,12alpha-trihydroxy-5beta-cholest-24-enoyl-CoA [mitochondria] + H2O2 [mitochondria]. (No1), encoded by ACOX3.
- 12.8601 prot_Q15067 [extracellular] + pmet_HMR_1637 [mitochondria] -> 3alpha,7alpha,12alpha-trihydroxy-5beta-cholest-24-enoyl-CoA [mitochondria] + H2O2 [mitochondria]. (No2), encoded by ACOX1.
- 3alpha,7alpha,12alpha-trihydroxy-5beta-24-oxocholestanoyl-CoA + CoA -> pmet_HMR_1653 in the mitochondria. (arm), encoded by ACAA1 or SCP2 or MYO5B.
- 1.8769e-05 prot_P09110 [extracellular] + pmet_HMR_1653 [mitochondria] -> choloyl-CoA [mitochondria] + propanoyl-CoA [mitochondria]. (No1), encoded by ACAA1.
- choloyl-CoA [mitochondria] + H2O [mitochondria] + 1.5964e-07 prot_O14734 [extracellular] -> cholate [mitochondria] + CoA [mitochondria] + H+ [mitochondria]. (No1), encoded by ACOT8.
- H2O + propanoyl-CoA -> pmet_HMR_3799 in the mitochondria. (arm), encoded by ACOT7 or ACOT2 or ACOT1.
- 8.4175e-07 prot_O00154 [extracellular] + pmet_HMR_3799 [mitochondria] -> CoA [mitochondria] + H+ [mitochondria] + propanoate [mitochondria]. (No1), encoded by ACOT7.
- 8.4175e-07 prot_P49753 [extracellular] + pmet_HMR_3799 [mitochondria] -> CoA [mitochondria] + H+ [mitochondria] + propanoate [mitochondria]. (No2), encoded by ACOT2.
- 8.4175e-07 prot_Q86TX2 [extracellular] + pmet_HMR_3799 [mitochondria] -> CoA [mitochondria] + H+ [mitochondria] + propanoate [mitochondria]. (No3), encoded by ACOT1.
- 9.4162e-06 prot_P22307 [extracellular] + pmet_HMR_1653 [mitochondria] -> choloyl-CoA [mitochondria] + propanoyl-CoA [mitochondria]. (No2), encoded by SCP2.
- 1.8769e-05 prot_Q9ULV0 [extracellular] + pmet_HMR_1653 [mitochondria] -> choloyl-CoA [mitochondria] + propanoyl-CoA [mitochondria]. (No3), encoded by MYO5B.
- choloyl-CoA [cytosol] + H2O [cytosol] + 1.5964e-07 prot_O14734 [extracellular] -> cholate [cytosol] + CoA [cytosol] + H+ [cytosol]. (No1), encoded by ACOT8.
- cholate [cytosol] + UDP-glucuronate [cytosol] + 1.9399e-07 prot_Q9Y4X1 [extracellular] -> UDP [cytosol] + Cholic acid-24glucuronide, CA-24G [cytosol]. UDP-Glucuronosyltransferase (UGT) cytosolic (cholic acid) (No1), encoded by UGT2A1.
- 7alpha-hydroxycholest-4-en-3-one [cytosol] + H+ [cytosol] + NADPH [cytosol] + 0.0014245 prot_P51857 [extracellular] -> 7alpha-hydroxy-5beta-cholestan-3-one [cytosol] + NADP+ [cytosol]. (No1), encoded by AKR1D1.
- 7alpha-hydroxy-5beta-cholestan-3-one + H+ + NADPH -> pmet_HMR_1676 in the cytosol. (arm), encoded by AKR1C2 or AKR1C1 or AKR1C3.
- 0.0036075 prot_P52895 [extracellular] + pmet_HMR_1676 [cytosol] -> 5beta-cholestane-3alpha,7alpha-diol [cytosol] + NADP+ [cytosol]. (No1), encoded by AKR1C2.
- 5beta-cholestane-3alpha,7alpha-diol [cytosol] + H+ [cytosol] + NADPH [cytosol] + O2 [cytosol] + 0.0012801 prot_Q02318 [extracellular] -> 5beta-cholestane-3alpha,7alpha,26-triol [cytosol] + H2O [cytosol] + NADP+ [cytosol]. (No1), encoded by CYP27A1.
- 5beta-cholestane-3alpha,7alpha,26-triol [cytosol] + NAD+ [cytosol] + 1.5288e-07 prot_P11766 [extracellular] -> 3alpha,7alpha-dihydroxy-5beta-cholestan-26-al [cytosol] + H+ [cytosol] + NADH [cytosol]. (reversible) (No1), encoded by ADH5.
- 3alpha,7alpha-dihydroxy-5beta-cholestan-26-al [cytosol] + H+ [cytosol] + NADH [cytosol] + 5.4466e-07 prot_P11766 [extracellular] -> 5beta-cholestane-3alpha,7alpha,26-triol [cytosol] + NAD+ [cytosol]. (No1), encoded by ADH5.
- 3alpha,7alpha-dihydroxy-5beta-cholestan-26-al + H2O + NAD+ -> pmet_HMR_1692 in the cytosol. (arm), encoded by ALDH3A2 or ALDH2 or ALDH1B1 or ALDH9A1 or ALDH7A1.
- 7.9365e-05 prot_P51648 [extracellular] + pmet_HMR_1692 [cytosol] -> 3alpha,7alpha-dihydroxy-5beta-cholestanate [cytosol] + 2 H+ [cytosol] + NADH [cytosol]. (No1), encoded by ALDH3A2.
- 3alpha,7alpha-dihydroxy-5beta-cholestanate + ATP + CoA -> pmet_HMR_1697 in the cytosol. (arm), encoded by SLC27A5 or SLC27A2.
- 0.00017815 prot_Q9Y2P5 [extracellular] + pmet_HMR_1697 [cytosol] -> 25(R)DHCA-CoA [cytosol] + AMP [cytosol] + PPi [cytosol]. (No1), encoded by SLC27A5.
- 0.0095785 prot_O14975 [extracellular] + pmet_HMR_1697 [cytosol] -> 25(R)DHCA-CoA [cytosol] + AMP [cytosol] + PPi [cytosol]. (No2), encoded by SLC27A2.
- 3alpha,7alpha-dihydroxy-5beta-cholestanate + 2 H+ + NADH -> pmet_HMR_1692_REV in the cytosol. (reversible) (arm), encoded by ALDH3A2 or ALDH2 or ALDH1B1 or ALDH9A1 or ALDH7A1.
- 1.1574e-06 prot_P51648 [extracellular] + pmet_HMR_1692_REV [cytosol] -> 3alpha,7alpha-dihydroxy-5beta-cholestan-26-al [cytosol] + H2O [cytosol] + NAD+ [cytosol]. (reversible) (No1), encoded by ALDH3A2.
- 1.1574e-06 prot_P05091 [extracellular] + pmet_HMR_1692_REV [cytosol] -> 3alpha,7alpha-dihydroxy-5beta-cholestan-26-al [cytosol] + H2O [cytosol] + NAD+ [cytosol]. (reversible) (No2), encoded by ALDH2.
- 1.1574e-06 prot_P30837 [extracellular] + pmet_HMR_1692_REV [cytosol] -> 3alpha,7alpha-dihydroxy-5beta-cholestan-26-al [cytosol] + H2O [cytosol] + NAD+ [cytosol]. (reversible) (No3), encoded by ALDH1B1.
- 1.1574e-06 prot_P49189 [extracellular] + pmet_HMR_1692_REV [cytosol] -> 3alpha,7alpha-dihydroxy-5beta-cholestan-26-al [cytosol] + H2O [cytosol] + NAD+ [cytosol]. (reversible) (No4), encoded by ALDH9A1.
- 1.1574e-06 prot_P49419 [extracellular] + pmet_HMR_1692_REV [cytosol] -> 3alpha,7alpha-dihydroxy-5beta-cholestan-26-al [cytosol] + H2O [cytosol] + NAD+ [cytosol]. (reversible) (No5), encoded by ALDH7A1.
- 7.9365e-05 prot_P05091 [extracellular] + pmet_HMR_1692 [cytosol] -> 3alpha,7alpha-dihydroxy-5beta-cholestanate [cytosol] + 2 H+ [cytosol] + NADH [cytosol]. (No2), encoded by ALDH2.
- 7.9365e-05 prot_P30837 [extracellular] + pmet_HMR_1692 [cytosol] -> 3alpha,7alpha-dihydroxy-5beta-cholestanate [cytosol] + 2 H+ [cytosol] + NADH [cytosol]. (No3), encoded by ALDH1B1.
- 7.9365e-05 prot_P49189 [extracellular] + pmet_HMR_1692 [cytosol] -> 3alpha,7alpha-dihydroxy-5beta-cholestanate [cytosol] + 2 H+ [cytosol] + NADH [cytosol]. (No4), encoded by ALDH9A1.
- 7.9365e-05 prot_P49419 [extracellular] + pmet_HMR_1692 [cytosol] -> 3alpha,7alpha-dihydroxy-5beta-cholestanate [cytosol] + 2 H+ [cytosol] + NADH [cytosol]. (No5), encoded by ALDH7A1.
- 0.00019425 prot_Q04828 [extracellular] + pmet_HMR_1676 [cytosol] -> 5beta-cholestane-3alpha,7alpha-diol [cytosol] + NADP+ [cytosol]. (No2), encoded by AKR1C1.
- 0.0036075 prot_P42330 [extracellular] + pmet_HMR_1676 [cytosol] -> 5beta-cholestane-3alpha,7alpha-diol [cytosol] + NADP+ [cytosol]. (No3), encoded by AKR1C3.
- 3alpha,7alpha-dihydroxy-5beta-cholestanate + ATP + CoA -> pmet_HMR_1699 in the endoplasmic reticulum. (arm), encoded by SLC27A5 or SLC27A2.
- 0.00017815 prot_Q9Y2P5 [extracellular] + pmet_HMR_1699 [endoplasmic reticulum] -> 25(R)DHCA-CoA [endoplasmic reticulum] + AMP [endoplasmic reticulum] + PPi [endoplasmic reticulum]. (No1), encoded by SLC27A5.
- 0.0095785 prot_O14975 [extracellular] + pmet_HMR_1699 [endoplasmic reticulum] -> 25(R)DHCA-CoA [endoplasmic reticulum] + AMP [endoplasmic reticulum] + PPi [endoplasmic reticulum]. (No2), encoded by SLC27A2.
- 3alpha,7alpha-dihydroxy-5beta-cholestanate + ATP + CoA -> pmet_HMR_1700 in the peroxisome. (arm), encoded by SLC27A5 or SLC27A2.
- 0.00017815 prot_Q9Y2P5 [extracellular] + pmet_HMR_1700 [peroxisome] -> 25(R)DHCA-CoA [peroxisome] + AMP [peroxisome] + PPi [peroxisome]. (No1), encoded by SLC27A5.
- 25(R)DHCA-CoA [peroxisome] + 4.5612e-06 prot_Q9UHK6 [extracellular] -> 25(S)DHCA-CoA [peroxisome]. (No1), encoded by AMACR.
- 25(S)DHCA-CoA [peroxisome] + 4.5612e-06 prot_Q9UHK6 [extracellular] -> 25(R)DHCA-CoA [peroxisome]. (reversible) (No1), encoded by AMACR.
- 25(R)DHCA-CoA [peroxisome] + 0.5 O2 [peroxisome] + 4.5612e-06 prot_Q9UHK6 [extracellular] -> 3alpha,7alpha-dihydroxy-5beta-cholest-24-enoyl-CoA [peroxisome] + H2O [peroxisome]. Alpha-Methylacyl Coenzyme A Racemase (Reductase) (No1), encoded by AMACR.
- 3alpha,7alpha-dihydroxy-5beta-cholest-24-enoyl-CoA [peroxisome] + H2O [peroxisome] + 3.858e-09 prot_Q08426 [extracellular] + 3.858e-09 prot_P09110 [extracellular] + 3.858e-09 prot_P51659 [extracellular] -> (24R,25R)3alpha,7alpha,24-trihydroxy-5beta-cholestanoyl-CoA [peroxisome]. (No1), encoded by ACAA1 and EHHADH and HSD17B4.
- (24R,25R)3alpha,7alpha,24-trihydroxy-5beta-cholestanoyl-CoA [peroxisome] + NAD+ [peroxisome] + 1.5288e-07 prot_Q08426 [extracellular] + 1.5288e-07 prot_P09110 [extracellular] + 1.5288e-07 prot_P51659 [extracellular] -> 3alpha,7alpha-dihydroxy-24-oxo-5beta-cholestanoyl coa [peroxisome] + H+ [peroxisome] + NADH [peroxisome]. (No1), encoded by ACAA1 and EHHADH and HSD17B4.
- 3alpha,7alpha-dihydroxy-24-oxo-5beta-cholestanoyl coa + CoA -> pmet_HMR_1710 in the peroxisome. (arm), encoded by ACAA1 or SCP2 or MYO5B.
- 1.8769e-05 prot_P09110 [extracellular] + pmet_HMR_1710 [peroxisome] -> chenodeoxycholoyl-CoA [peroxisome] + propanoyl-CoA [peroxisome]. (No1), encoded by ACAA1.
- 9.4162e-06 prot_P22307 [extracellular] + pmet_HMR_1710 [peroxisome] -> chenodeoxycholoyl-CoA [peroxisome] + propanoyl-CoA [peroxisome]. (No2), encoded by SCP2.
- 1.8769e-05 prot_Q9ULV0 [extracellular] + pmet_HMR_1710 [peroxisome] -> chenodeoxycholoyl-CoA [peroxisome] + propanoyl-CoA [peroxisome]. (No3), encoded by MYO5B.
- (24R,25R)3alpha,7alpha,24-trihydroxy-5beta-cholestanoyl-CoA [peroxisome] + 2 H+ [peroxisome] + 2 NADPH [peroxisome] + O2 [peroxisome] + 1.4172e-06 prot_P51659 [extracellular] -> 3alpha,7alpha-dihydroxy-5beta-cholest-24-enoyl-CoA [peroxisome] + 3 H2O [peroxisome] + 2 NADP+ [peroxisome]. Hydroxysteroid (17-Beta) Dehydrogenase 4 (No1), encoded by HSD17B4.
- 7 3alpha,7alpha-dihydroxy-5beta-cholest-24-enoyl-CoA [peroxisome] + 3 CO2 [peroxisome] + 8 CoA [peroxisome] + 2 H2O [peroxisome] + 7.533e-05 prot_P22307 [extracellular] -> 8 propanoyl-CoA [peroxisome] + 7 Chenodeoxyglycocholoyl Coenzyme A [peroxisome]. Peroxisomal Thiolase 2 (No1), encoded by SCP2.
- 25(R)DHCA-CoA [peroxisome] + CoA [peroxisome] + O2 [peroxisome] + 9.4162e-06 prot_P22307 [extracellular] -> chenodeoxycholoyl-CoA [peroxisome] + H2O [peroxisome] + propanoyl-CoA [peroxisome]. Propionyl Coenzyme A C2-Trimethyltridecanoyltransferase (No1), encoded by SCP2.
- 0.0095785 prot_O14975 [extracellular] + pmet_HMR_1700 [peroxisome] -> 25(R)DHCA-CoA [peroxisome] + AMP [peroxisome] + PPi [peroxisome]. (No2), encoded by SLC27A2.
- 24-hydroxycholesterol [cytosol] + H+ [cytosol] + NADPH [cytosol] + O2 [cytosol] + 0.00010808 prot_Q9NYL5 [extracellular] -> cholest-5-ene-3beta,7alpha,24(S)-triol [cytosol] + H2O [cytosol] + NADP+ [cytosol]. (No1), encoded by CYP39A1.
- cholest-5-ene-3beta,7alpha,24(S)-triol [cytosol] + NAD+ [cytosol] + 0.0015753 prot_Q9H2F3 [extracellular] -> 4-cholesten-7alpha,24(S)-diol-3-one [cytosol] + H+ [cytosol] + NADH [cytosol]. (No1), encoded by HSD3B7.
- cholest-5-ene-3beta,7alpha,27-triol [cytosol] + NAD+ [cytosol] + 0.0015753 prot_Q9H2F3 [extracellular] -> 4-cholesten-7alpha,27-diol-3-one [cytosol] + H+ [cytosol] + NADH [cytosol]. (No1), encoded by HSD3B7.
- cysteine [cytosol] + O2 [cytosol] + 0.0001634 prot_Q16878 [extracellular] -> 3-sulfinoalanine [cytosol] + 2 H+ [cytosol]. (No1), encoded by CDO1.
- 3-sulfinoalanine + 2 H+ -> pmet_HMR_3910 in the cytosol. (arm), encoded by GAD1 or CSAD.
- 3.6075e-05 prot_Q99259 [extracellular] + pmet_HMR_3910 [cytosol] -> CO2 [cytosol] + hypotaurine [cytosol]. (No1), encoded by GAD1.
- pmet_HMR_3910 [cytosol] + 4.7402e-05 prot_Q9Y600 [extracellular] -> CO2 [cytosol] + hypotaurine [cytosol]. (No2), encoded by CSAD.
- cysteamine [cytosol] + O2 [cytosol] + 5.144e-05 prot_Q96SZ5 [extracellular] -> H+ [cytosol] + hypotaurine [cytosol]. (No1), encoded by ADO.
- H+ + L-cysteate -> pmet_HMR_8065 in the cytosol. (arm), encoded by GAD1 or CSAD.
- 3.6075e-05 prot_Q99259 [extracellular] + pmet_HMR_8065 [cytosol] -> CO2 [cytosol] + taurine [cytosol]. (No1), encoded by GAD1.
- 4.7402e-05 prot_Q9Y600 [extracellular] + pmet_HMR_8065 [cytosol] -> CO2 [cytosol] + taurine [cytosol]. (No2), encoded by CSAD.
- cholesterol [endoplasmic reticulum] + H+ [endoplasmic reticulum] + NADPH [endoplasmic reticulum] + O2 [endoplasmic reticulum] + 0.0025253 prot_Q9Y6A2 [extracellular] -> H2O [endoplasmic reticulum] + NADP+ [endoplasmic reticulum] + 24-hydroxycholesterol [endoplasmic reticulum]. Cytochrome P450, Family 46, Subfamily A, Polypeptide 1 (No1), encoded by CYP46A1.